beta-Alanine metabolism in Chloroflexus aurantiacus (strain ATCC 29366 / DSM 635 / J-10-fl)
Subsystem of Path2Models BMID000000140966, a genome-scale metabolic model of Chloroflexus aurantiacus (strain ATCC 29366 / DSM 635 / J-10-fl). It holds 6 reactions and 7 genes.
The model assigns no subsystems; reactions are grouped by the KEGG pathway of their KEGG reaction, so a group may be only a fragment of its pathway. Arrows are two-way because the pipeline did not curate directions.

1. 4-aminobutanal:NAD+ 1-oxidoreductase (MNXR337_i), EC 1.2.1.-, 1.2.1.19, 1.2.1.3
   H2O + 4-ammoniobutanal + NAD(+) <=> 2 H(+) + NADH(2-) + 4-aminobutanoate  (intracellular)
   Genes: Caur_1767

2. 3-aminopropanal:NAD+ oxidoreductase (MNXR938_i), EC 1.2.1.-, 1.2.1.19, 1.2.1.3, 1.2.1.5, 1.2.1.8
   H2O + 3-ammoniopropanal + NAD(+) <=> 2 H(+) + NADH(2-) + beta-alanine zwitterion  (intracellular)
   Genes: Caur_1767

3. beta-alanine:2-oxoglutarate aminotransferase (MNXR32735_i), EC 2.6.1.19, 2.6.1.55
   3-oxopropanoate + L-glutamate <=> beta-alanine zwitterion + 2-oxoglutarate  (intracellular)
   Genes: Caur_3362

4. (R)-Pantoate:beta-alanine ligase (AMP-forming) (MNXR4088_i), EC 6.3.2.1
   H(+) + diphosphate(3-) + AMP + (R)-pantothenate <=> beta-alanine zwitterion + ATP + (R)-pantoate  (intracellular)
   Genes: Caur_2207 or MetaCyc_GIXU_2242_MONOMER

5. L-Alanine:3-oxopropanoate aminotransferase (MNXR738_i), EC 2.6.1.18
   3-oxopropanoate + L-alanine zwitterion <=> beta-alanine zwitterion + pyruvate  (intracellular)
   Genes: Caur_3362

6. 3-Hydroxypropionyl-CoA hydro-lyase (MNXR4458_i), EC 4.2.1.116, 4.2.1.17
   H2O + acryloyl-CoA(4-) <=> 3-hydroxypropanoyl-CoA(4-)  (intracellular)
   Genes: Caur_0101 or Caur_0613 or MetaCyc_GIXU_102_MONOMER

Genes: Caur_1767, Caur_0101, Caur_0613, MetaCyc_GIXU_102_MONOMER, Caur_3362, Caur_2207, MetaCyc_GIXU_2242_MONOMER